Pathway: Metabolic pathways - Paenarthrobacter sp. GOM3 (part 7 of 7)
KEGG pathway pago01100
Organism: Paenarthrobacter sp. GOM3 (Prokaryotes > Bacteria > Actinomycetota > Paenarthrobacter)
Genes are placed on KEGG's reference pathway by orthology. The organism may not use every step.

[Further reactions]
- CDP-diacylglycerol <=> Phosphatidylglycerophosphate. CDP-diacylglycerol + sn-Glycerol 3-phosphate <=> CMP + Phosphatidylglycerophosphate (R01801, EC 2.7.8.5). Catalysed by CDP-diacylglycerol---glycerol-3-phosphate 3-phosphatidyltransferase: pgsA (IRJ34_07955).
- CDP-diacylglycerol + Phosphatidylglycerol <=> Cardiolipin. Phosphatidylglycerol + CDP-diacylglycerol <=> Cardiolipin + CMP (R02030, EC 2.7.8.41). Catalysed by cardiolipin synthase (CMP-forming): IRJ34_07170.
- Cardiolipin <=> Phosphatidylglycerol. 2 Phosphatidylglycerol <=> Cardiolipin + Glycerol (R07390, EC 2.7.8.-). Catalysed by cardiolipin synthase A/B: cls (IRJ34_18085).
- D-Glucose 6-phosphate <=> D-Glucose. ATP + D-Glucose <=> ADP + D-Glucose 6-phosphate (R00299, EC 2.7.1.2). Catalysed by glucokinase: IRJ34_03760, IRJ34_07005, IRJ34_08450.
- D-Glucose 6-phosphate <=> D-Fructose 6-phosphate (R00771, EC 5.3.1.9). Catalysed by glucose-6-phosphate isomerase: IRJ34_10575.
- D-Glucose 6-phosphate <=> 1D-myo-Inositol 3-phosphate (R07324, EC 5.5.1.4). Catalysed by myo-inositol-1-phosphate synthase: IRJ34_14490.
- D-Ornithine <=> D-Arginine. D-Arginine + H2O <=> D-Ornithine + Urea (R02458, EC 3.5.3.10). Catalysed by guanidinobutyrase / D-arginase: speB (IRJ34_05160).
- Lactosylceramide sulfate <=> Gangliotriaosylceramide-II3 sulfate. Gangliotriaosylceramide-II3 sulfate + H2O <=> Lactosylceramide sulfate + N-Acetyl-D-galactosamine (R12963, EC 3.2.1.52). Catalysed by hexosaminidase: IRJ34_04205, IRJ34_20260.
- Glutathione <=> Cys-Gly. Glutathione + H2O <=> Cys-Gly + L-Glutamate (R00494, EC 3.4.19.13). Catalysed by gamma-glutamyltranspeptidase / glutathione hydrolase: ggt (IRJ34_17155).
- Cys-Gly <=> Glycine + L-Cysteine. Cys-Gly + H2O <=> L-Cysteine + Glycine (R00899, EC 3.4.11.1, 3.4.11.2). Catalysed by leucyl aminopeptidase: IRJ34_08795; aminopeptidase N: pepN (IRJ34_10765), pepN (IRJ34_12000).
- Glutathione <=> (5-L-Glutamyl)-L-amino acid. Glutathione + L-Amino acid <=> Cys-Gly + (5-L-Glutamyl)-L-amino acid (R01262, EC 2.3.2.2). Catalysed by gamma-glutamyltranspeptidase / glutathione hydrolase: ggt.
- R-S-Glutathione <=> R-S-Cysteinylglycine. R-S-Glutathione + H2O <=> R-S-Cysteinylglycine + L-Glutamate (R03916, EC 2.3.2.2). Catalysed by gamma-glutamyltranspeptidase / glutathione hydrolase: ggt.
- R-S-Cysteinylglycine <=> S-Substituted L-cysteine. R-S-Cysteinylglycine + H2O <=> S-Substituted L-cysteine + Glycine (R04951, EC 3.4.11.1, 3.4.11.2). Catalysed by leucyl aminopeptidase: IRJ34_08795; aminopeptidase N: pepN.
- Glutathione disulfide <=> Glutathione. Hydrogen peroxide + 2 Glutathione <=> Glutathione disulfide + 2 H2O (R00274, EC 1.11.1.9). Catalysed by glutathione peroxidase: IRJ34_02915.
- L-Fucose <=> L-Fucono-1,5-lactone. L-Fucose + NAD+ <=> L-Fucono-1,5-lactone + NADH + H+ (R08926, EC 1.1.1.122). Catalysed by D-threo-aldose 1-dehydrogenase: IRJ34_18900.
- L-Fucono-1,5-lactone <=> L-Fuconate. L-Fucono-1,5-lactone + H2O <=> L-Fuconate (R10689, EC 3.1.1.120). Catalysed by L-fucono-1,5-lactonase: IRJ34_18895.
- Nitroalkane <=> Nitrite. Ethylnitronate + Oxygen + Reduced FMN <=> Acetaldehyde + Nitrite + FMN + H2O (R00025, EC 1.13.12.16). Catalysed by nitronate monooxygenase: IRJ34_14180.
- 4-Hydroxy-2-oxoglutarate <=> Glyoxylate. 4-Hydroxy-2-oxoglutarate <=> Pyruvate + Glyoxylate (R00470, EC 4.1.3.42). Catalysed by 2-dehydro-3-deoxyphosphogluconate aldolase / (4S)-4-hydroxy-2-oxoglutarate aldolase: IRJ34_20135.
- ITP <=> IMP. ITP + H2O <=> IMP + Diphosphate (R00720, EC 3.6.1.66). Catalysed by XTP/dITP diphosphohydrolase: rdgB.
- ITP <=> IDP. ATP + IDP <=> ADP + ITP (R00722, EC 2.7.4.6). Catalysed by nucleoside-diphosphate kinase: ndk.
- Ethanol <=> Acetaldehyde. Ethanol + NADP+ <=> Acetaldehyde + NADPH + H+ (R00746, EC 1.1.1.2). Catalysed by alcohol dehydrogenase (NADP+): IRJ34_10270, IRJ34_13155.
- Ethanol <=> Acetaldehyde. Ethanol + NAD+ <=> Acetaldehyde + NADH + H+ (R00754, EC 1.1.1.1). Catalysed by alcohol dehydrogenase, propanol-preferring: IRJ34_09930, adhP.
- Dolichyl phosphate D-mannose <=> GDP-mannose + Dolichyl phosphate. GDP-mannose + Dolichyl phosphate <=> GDP + Dolichyl phosphate D-mannose (R01009, EC 2.4.1.83). Catalysed by dolichol-phosphate mannosyltransferase: IRJ34_11040, IRJ34_20165.
- D-Ribose <=> D-Ribose 5-phosphate. ATP + D-Ribose <=> ADP + D-Ribose 5-phosphate (R01051, EC 2.7.1.15). Catalysed by ribokinase: IRJ34_05405, IRJ34_18060.
- O-Acetyl-L-homoserine <=> L-Homocysteine. O-Acetyl-L-homoserine + Hydrogen sulfide <=> L-Homocysteine + Acetate (R01287, EC 2.5.1.49). Catalysed by O-acetylhomoserine (thiol)-lyase: IRJ34_02570, IRJ34_07040.
- 5-Methylcytosine <=> Thymine. 5-Methylcytosine + H2O <=> Thymine + Ammonia (R01411, EC 3.5.4.1). Catalysed by cytosine/creatinine deaminase: IRJ34_05340.
- D-Xylose <=> D-Xylulose (R01432, EC 5.3.1.5). Catalysed by xylose isomerase: xylA.
- D-Xylose <=> Xylitol. Xylitol + Oxygen <=> D-Xylose + Hydrogen peroxide (R07152, EC 1.1.3.41). Catalysed by alditol oxidase: IRJ34_00255.
- Deoxycytidine <=> dCMP. dCMP + H2O <=> Deoxycytidine + Orthophosphate (R01664, EC 3.1.3.5). Catalysed by 5'-nucleotidase: IRJ34_03850, IRJ34_09700; 5'-nucleotidase: IRJ34_02360.
- Pyridoxal <=> Pyridoxamine. Pyridoxamine + H2O + Oxygen <=> Pyridoxal + Ammonia + Hydrogen peroxide (R01710, EC 1.4.3.5). Catalysed by pyridoxamine 5'-phosphate oxidase: IRJ34_17645.
- Pyridoxal <=> Pyridoxine. Pyridoxine + Oxygen <=> Pyridoxal + Hydrogen peroxide (R01711, EC 1.4.3.5). Catalysed by pyridoxamine 5'-phosphate oxidase: IRJ34_17645.
- (R)-S-Lactoylglutathione <=> (R)-Lactate. (R)-S-Lactoylglutathione + H2O <=> Glutathione + (R)-Lactate (R01736, EC 3.1.2.6). Catalysed by hydroxyacylglutathione hydrolase: IRJ34_15415.
- O-Acetyl-L-homoserine <=> L-Homoserine. Acetyl-CoA + L-Homoserine <=> CoA + O-Acetyl-L-homoserine (R01776, EC 2.3.1.31). Catalysed by homoserine O-acetyltransferase/O-succinyltransferase: IRJ34_07045.
- Quinate <=> 3-Dehydroquinate. Quinate + NAD+ <=> 3-Dehydroquinate + NADH + H+ (R01872, EC 1.1.1.24). Catalysed by quinate/shikimate dehydrogenase (NAD+): IRJ34_20025.
- O-Acetyl-L-homoserine <=> L-Homocysteine. O-Acetyl-L-homoserine + Thiosulfate + Thioredoxin + H+ <=> L-Homocysteine + Sulfite + Thioredoxin disulfide + Acetate (R02026). Catalysed by cystathionine gamma-synthase: IRJ34_03995, IRJ34_15180; O-acetylhomoserine (thiol)-lyase: IRJ34_02570, IRJ34_07040.
- Imidazole-4-acetaldehyde <=> Imidazole-4-acetate. Imidazole-4-acetaldehyde + NAD+ + H2O <=> Imidazole-4-acetate + NADH + H+ (R04065, EC 1.2.1.3). Catalysed by aldehyde dehydrogenase (NAD+): IRJ34_10225.
- Mannitol <=> D-Mannitol 1-phosphate. D-Mannitol 1-phosphate + H2O <=> Mannitol + Orthophosphate (R02167, EC 3.1.3.22). Catalysed by mannitol-1-/sugar-/sorbitol-6-phosphatase: IRJ34_03635.
- D-Mannitol 1-phosphate <=> D-Fructose 6-phosphate. D-Mannitol 1-phosphate + NAD+ <=> D-Fructose 6-phosphate + NADH + H+ (R00758, EC 1.1.1.17). Catalysed by mannitol-1-phosphate 5-dehydrogenase: IRJ34_19175.
- Nicotinamide-beta-riboside <=> Nicotinamide. Nicotinamide-beta-riboside + Orthophosphate <=> Nicotinamide + alpha-D-Ribose 1-phosphate (R02294, EC 2.4.2.1). Catalysed by purine-nucleoside phosphorylase: IRJ34_06675.
- Nicotinamide-beta-riboside <=> Nicotinamide D-ribonucleotide. Nicotinamide D-ribonucleotide + H2O <=> Nicotinamide-beta-riboside + Orthophosphate (R02323, EC 3.1.3.5). Catalysed by 5'-nucleotidase: IRJ34_03850, IRJ34_09700; 5'-nucleotidase: IRJ34_02360.
- Nicotinamide D-ribonucleotide <=> NAD+. NAD+ + H2O <=> AMP + Nicotinamide D-ribonucleotide (R00103, EC 3.6.1.22). Catalysed by NAD+ diphosphatase: nudC.
- Nicotinamide D-ribonucleotide <=> NAD+. ATP + Nicotinamide D-ribonucleotide <=> Diphosphate + NAD+ (R00137, EC 2.7.7.18). Catalysed by nicotinate-nucleotide adenylyltransferase: nadD.
- Nicotinamide D-ribonucleotide <=> Nicotinate D-ribonucleotide. Nicotinamide D-ribonucleotide + H2O <=> Nicotinate D-ribonucleotide + Ammonia (R02322, EC 3.5.1.42). Catalysed by nicotinamide-nucleotide amidase: IRJ34_07960.
- L-Rhamnose <=> L-Rhamnulose (R02437, EC 5.3.1.14). Catalysed by L-rhamnose isomerase / sugar isomerase: rhaI (IRJ34_18430).
- L-Rhamnulose <=> L-Rhamnulose 1-phosphate. ATP + L-Rhamnulose <=> ADP + L-Rhamnulose 1-phosphate (R03014, EC 2.7.1.5). Catalysed by rhamnulokinase: IRJ34_18440.
- Deoxycytidine <=> Deoxyuridine. Deoxycytidine + H2O <=> Deoxyuridine + Ammonia (R02485, EC 3.5.4.5). Catalysed by cytidine deaminase: IRJ34_06090.
- Deoxyuridine <=> dUMP. ATP + Deoxyuridine <=> ADP + dUMP (R02099, EC 2.7.1.21). Catalysed by thymidine kinase: IRJ34_08900.
- Deoxyuridine <=> dUMP. dUMP + H2O <=> Deoxyuridine + Orthophosphate (R02102, EC 3.1.3.5). Catalysed by 5'-nucleotidase: IRJ34_03850, IRJ34_09700; 5'-nucleotidase: IRJ34_02360.
- Deoxyuridine <=> Uracil. Deoxyuridine + Orthophosphate <=> Uracil + 2-Deoxy-D-ribose 1-phosphate (R02484, EC 2.4.2.4, 2.4.2.1). Catalysed by thymidine phosphorylase: IRJ34_06095; purine-nucleoside phosphorylase: IRJ34_06675.
- Mannitol <=> D-Mannitol 1-phosphate. Protein N(pi)-phospho-L-histidine + Mannitol <=> Protein histidine + D-Mannitol 1-phosphate (R02704, EC 2.7.1.197). Catalysed by mannitol PTS system EIICBA or EIICB component: IRJ34_19180.
- beta-D-Fructose 6-phosphate <=> alpha-D-Glucose 6-phosphate. alpha-D-Glucose 6-phosphate <=> beta-D-Fructose 6-phosphate (R02740, EC 5.3.1.9). Catalysed by glucose-6-phosphate isomerase: IRJ34_10575.
- 2-Deoxy-D-ribose 5-phosphate <=> D-Glyceraldehyde 3-phosphate. 2-Deoxy-D-ribose 5-phosphate <=> D-Glyceraldehyde 3-phosphate + Acetaldehyde (R01066, EC 4.1.2.4). Catalysed by deoxyribose-phosphate aldolase: deoC (IRJ34_06565).
- 2-Deoxy-D-ribose 5-phosphate <=> Deoxyribose. 2-Deoxy-D-ribose 5-phosphate + ADP <=> Deoxyribose + ATP (R02750, EC 2.7.1.15). Catalysed by ribokinase: IRJ34_05405, IRJ34_18060.
- 3-Oxoacyl-[acyl-carrier protein] <=> (3R)-3-Hydroxyacyl-[acyl-carrier protein]. (3R)-3-Hydroxyacyl-[acyl-carrier protein] + NADP+ <=> 3-Oxoacyl-[acyl-carrier protein] + NADPH + H+ (R02767, EC 1.1.1.100). Catalysed by 3-oxoacyl-[acyl-carrier protein] reductase: IRJ34_10715, IRJ34_10820.
- UDP-N-acetylmuramoyl-L-alanine <=> UDP-N-acetylmuramoyl-L-alanyl-D-glutamate. ATP + UDP-N-acetylmuramoyl-L-alanine + D-Glutamate <=> ADP + Orthophosphate + UDP-N-acetylmuramoyl-L-alanyl-D-glutamate (R02783, EC 6.3.2.9). Catalysed by UDP-N-acetylmuramoylalanine--D-glutamate ligase: murD (IRJ34_08555).
- UDP-N-acetylmuramoyl-L-alanyl-gamma-D-glutamyl-L-lysine <=> UDPMurNAc(oyl-L-Ala-D-gamma-Glu-L-Lys-D-Ala-D-Ala). ATP + UDP-N-acetylmuramoyl-L-alanyl-gamma-D-glutamyl-L-lysine + D-Alanyl-D-alanine <=> ADP + Orthophosphate + UDPMurNAc(oyl-L-Ala-D-gamma-Glu-L-Lys-D-Ala-D-Ala) (R04573, EC 6.3.2.10). Catalysed by UDP-N-acetylmuramoyl-tripeptide--D-alanyl-D-alanine ligase: murF.
- UDPMurNAc(oyl-L-Ala-D-gamma-Glu-L-Lys-D-Ala-D-Ala) <=> MurAc(oyl-L-Ala-D-gamma-Glu-L-Lys-D-Ala-D-Ala)-diphospho-undecaprenol. UDPMurNAc(oyl-L-Ala-D-gamma-Glu-L-Lys-D-Ala-D-Ala) + di-trans,poly-cis-Undecaprenyl phosphate <=> UMP + MurAc(oyl-L-Ala-D-gamma-Glu-L-Lys-D-Ala-D-Ala)-diphospho-undecaprenol (R05629, EC 2.7.8.13). Catalysed by phospho-N-acetylmuramoyl-pentapeptide-transferase: mraY.
- MurAc(oyl-L-Ala-D-gamma-Glu-L-Lys-D-Ala-D-Ala)-diphospho-undecaprenol <=> Undecaprenyl-diphospho-N-acetylmuramoyl-(N-acetylglucosamine)-L-alanyl-gamma-D-glutamyl-L-lysyl-D-alanyl-D-alanine. MurAc(oyl-L-Ala-D-gamma-Glu-L-Lys-D-Ala-D-Ala)-diphospho-undecaprenol + UDP-N-acetyl-alpha-D-glucosamine <=> Undecaprenyl-diphospho-N-acetylmuramoyl-(N-acetylglucosamine)-L-alanyl-gamma-D-glutamyl-L-lysyl-D-alanyl-D-alanine + UDP (R05662, EC 2.4.1.227). Catalysed by UDP-N-acetylglucosamine--N-acetylmuramyl-(pentapeptide) pyrophosphoryl-undecaprenol N-acetylglucosamine transferase: murG.
- Undecaprenyl-diphospho-N-acetylmuramoyl-(N-acetylglucosamine)-L-alanyl-gamma-D-glutamyl-L-lysyl-D-alanyl-D-alanine <=> Undecaprenyl-diphospho-N-acetylmuramoyl-(N-acetylglucosamine)-L-alanyl-D-isoglutaminyl-L-lysyl-D-alanyl-D-alanine. ATP + Undecaprenyl-diphospho-N-acetylmuramoyl-(N-acetylglucosamine)-L-alanyl-gamma-D-glutamyl-L-lysyl-D-alanyl-D-alanine + Ammonia <=> ADP + Orthophosphate + Undecaprenyl-diphospho-N-acetylmuramoyl-(N-acetylglucosamine)-L-alanyl-D-isoglutaminyl-L-lysyl-D-alanyl-D-alanine (R05030, EC 6.3.5.13). Catalysed by lipid II isoglutaminyl synthase (glutamine-hydrolysing): IRJ34_11615; lipid II isoglutaminyl synthase (glutamine-hydrolysing): IRJ34_11610.
- Undecaprenyl-diphospho-N-acetylmuramoyl-(N-acetylglucosamine)-L-alanyl-gamma-D-glutamyl-L-lysyl-(L-alanyl)-D-alanyl-D-alanine <=> Undecaprenyl-diphospho-N-acetylmuramoyl-(N-acetylglucosamine)-L-alanyl-gamma-D-glutamyl-L-lysyl-(L-alanyl-L-alanyl)-D-alanyl-D-alanine. L-Alanyl-tRNA + Undecaprenyl-diphospho-N-acetylmuramoyl-(N-acetylglucosamine)-L-alanyl-gamma-D-glutamyl-L-lysyl-(L-alanyl)-D-alanyl-D-alanine <=> tRNA(Ala) + Undecaprenyl-diphospho-N-acetylmuramoyl-(N-acetylglucosamine)-L-alanyl-gamma-D-glutamyl-L-lysyl-(L-alanyl-L-alanyl)-D-alanyl-D-alanine (R08780, EC 2.3.2.-). Catalysed by alanine adding enzyme: IRJ34_04710.
- XTP <=> Xanthosine 5'-phosphate. XTP + H2O <=> Xanthosine 5'-phosphate + Diphosphate (R02720, EC 3.6.1.66). Catalysed by XTP/dITP diphosphohydrolase: rdgB.
- Pantetheine <=> Pantetheine 4'-phosphate. ATP + Pantetheine <=> ADP + Pantetheine 4'-phosphate (R02971, EC 2.7.1.33). Catalysed by type I pantothenate kinase: coaA.
- UDP-N-acetylmuramoyl-L-alanine <=> UDP-N-acetylmuramate. ATP + UDP-N-acetylmuramate + L-Alanine <=> ADP + Orthophosphate + UDP-N-acetylmuramoyl-L-alanine (R03193, EC 6.3.2.8). Catalysed by UDP-N-acetylmuramate--alanine ligase: murC (IRJ34_08570).
- O-Acetyl-L-homoserine <=> L-Cystathionine. O-Acetyl-L-homoserine + L-Cysteine <=> L-Cystathionine + Acetate (R03217, EC 2.5.1.48). Catalysed by cystathionine gamma-synthase: IRJ34_03995, IRJ34_15180.
- 4-Trimethylammoniobutanal <=> 4-Trimethylammoniobutanoate. 4-Trimethylammoniobutanal + NAD+ + H2O <=> 4-Trimethylammoniobutanoate + NADH + H+ (R03283, EC 1.2.1.3). Catalysed by aldehyde dehydrogenase (NAD+): IRJ34_10225.
- 2-Carboxy-2,5-dihydro-5-oxofuran-2-acetate <=> 3-Carboxy-cis,cis-muconate (R03307, EC 5.5.1.2). Catalysed by 3-carboxy-cis,cis-muconate cycloisomerase: IRJ34_20005.
- 3-Carboxy-cis,cis-muconate <=> 3,4-Dihydroxybenzoate. 3,4-Dihydroxybenzoate + Oxygen <=> 3-Carboxy-cis,cis-muconate (R01631, EC 1.13.11.3). Catalysed by protocatechuate 3,4-dioxygenase, alpha subunit: pcaG (IRJ34_20010); protocatechuate 3,4-dioxygenase, beta subunit: pcaH (IRJ34_20015).
- 2-Carboxy-2,5-dihydro-5-oxofuran-2-acetate <=> 2-Oxo-2,3-dihydrofuran-5-acetate. 2-Carboxy-2,5-dihydro-5-oxofuran-2-acetate <=> 2-Oxo-2,3-dihydrofuran-5-acetate + CO2 (R03470, EC 4.1.1.44). Catalysed by 4-carboxymuconolactone decarboxylase: IRJ34_09960, pcaC (IRJ34_19995).
- Carbamate <=> Carbamoyl phosphate. ATP + Carbamate <=> ADP + Carbamoyl phosphate (R01395, EC 6.3.5.5). Catalysed by carbamoyl-phosphate synthase large subunit: carB; carbamoyl-phosphate synthase small subunit: carA.
- D-Allose 6-phosphate <=> D-Allulose 6-phosphate (R09030, EC 5.3.1.6). Catalysed by ribose 5-phosphate isomerase B: IRJ34_03110, IRJ34_05310, IRJ34_11990.
- L-Selenocysteine <=> L-Alanine + Hydrogen selenide. L-Selenocysteine + Reduced acceptor <=> Hydrogen selenide + L-Alanine + Acceptor (R03599, EC 4.4.1.16). Catalysed by cysteine desulfurase / selenocysteine lyase: IRJ34_06520.
- Hydrogen selenide <=> Selenophosphoric acid. ATP + Hydrogen selenide + H2O <=> AMP + Selenophosphoric acid + Orthophosphate (R03595, EC 2.7.9.3). Catalysed by selenide, water dikinase: selD (IRJ34_09560).
- Selenophosphoric acid <=> L-Selenocysteinyl-tRNA(Sec). L-Seryl-tRNA(Sec) + Selenophosphoric acid <=> L-Selenocysteinyl-tRNA(Sec) + Orthophosphate (R08219, EC 2.9.1.1). Catalysed by L-seryl-tRNA(Ser) seleniumtransferase: selA (IRJ34_09570).
- Aminoacetone <=> Methylglyoxal. Aminoacetone + H2O + Oxygen <=> Methylglyoxal + Ammonia + Hydrogen peroxide (R02529, EC 1.4.3.21). Catalysed by primary-amine oxidase: IRJ34_17935.
- Phylloquinone <=> Phylloquinol. Phylloquinone + NADH + H+ <=> Phylloquinol + NAD+ (R03816, EC 1.6.5.2). Catalysed by NAD(P)H dehydrogenase (quinone): IRJ34_09510; NAD(P)H dehydrogenase (quinone): IRJ34_01710.
- Glutaminyl-tRNA <=> L-Glutamyl-tRNA(Gln). Glutaminyl-tRNA + L-Glutamate + Orthophosphate + ADP <=> L-Glutamyl-tRNA(Gln) + L-Glutamine + ATP + H2O (R03905, EC 6.3.5.7). Catalysed by aspartyl-tRNA(Asn)/glutamyl-tRNA(Gln) amidotransferase subunit A: gatA (IRJ34_06915); aspartyl-tRNA(Asn)/glutamyl-tRNA(Gln) amidotransferase subunit B: gatB (IRJ34_06920); aspartyl-tRNA(Asn)/glutamyl-tRNA(Gln) amidotransferase subunit C: gatC (IRJ34_06910).
- 3-Hydroxyisovaleryl-CoA <=> 3-Methylcrotonyl-CoA. 3-Hydroxyisovaleryl-CoA <=> 3-Methylcrotonyl-CoA + H2O (R04137, EC 4.2.1.17). Catalysed by enoyl-CoA hydratase: IRJ34_02185.
- Globoside <=> alpha-D-Galactosyl-(1->4)-beta-D-galactosyl-(1->4)-beta-D-glucosyl-(1<->1)-ceramide. alpha-D-Galactosyl-(1->4)-beta-D-galactosyl-(1->4)-beta-D-glucosyl-(1<->1)-ceramide + N-Acetyl-D-galactosamine <=> Globoside + H2O (R04184, EC 3.2.1.52). Catalysed by hexosaminidase: IRJ34_04205, IRJ34_20260.
- alpha-D-Galactosyl-(1->4)-beta-D-galactosyl-(1->4)-beta-D-glucosyl-(1<->1)-ceramide <=> Lactosylceramide. alpha-D-Galactosyl-(1->4)-beta-D-galactosyl-(1->4)-beta-D-glucosyl-(1<->1)-ceramide + H2O <=> D-Galactose + Lactosylceramide (R03618, EC 3.2.1.22). Catalysed by alpha-galactosidase: IRJ34_09485, IRJ34_16525.
- (2S,3S)-3-Hydroxy-2-methylbutanoyl-CoA <=> 2-Methylbut-2-enoyl-CoA. (2S,3S)-3-Hydroxy-2-methylbutanoyl-CoA <=> 2-Methylbut-2-enoyl-CoA + H2O (R04204, EC 4.2.1.17). Catalysed by enoyl-CoA hydratase: IRJ34_02185.
- 2-Methylbut-2-enoyl-CoA <=> (S)-2-Methylbutanoyl-CoA. (S)-2-Methylbutanoyl-CoA + Acceptor <=> 2-Methylbut-2-enoyl-CoA + Reduced acceptor (R03172, EC 1.3.8.5). Catalysed by short-chain 2-methylacyl-CoA dehydrogenase: IRJ34_07655.
- O-1-Alk-1-enyl-2-acyl-sn-glycero-3-phosphoethanolamine <=> 1-Alkenyl-2-acylglycerol. O-1-Alk-1-enyl-2-acyl-sn-glycero-3-phosphoethanolamine + H2O <=> 1-Alkenyl-2-acylglycerol + Ethanolamine phosphate (R07381, EC 3.1.4.3). Catalysed by phospholipase C: IRJ34_03960, IRJ34_15175.
- N-Acetyl-D-galactosaminyl-(N-acetylneuraminyl)-D-galactosyl-D-glucosylceramide <=> GM3. N-Acetyl-D-galactosaminyl-(N-acetylneuraminyl)-D-galactosyl-D-glucosylceramide + H2O <=> GM3 + N-Acetyl-D-galactosamine (R04586, EC 3.2.1.52). Catalysed by hexosaminidase: IRJ34_04205, IRJ34_20260.
- GM3 <=> Lactosylceramide. Lactosylceramide + N-Acetylneuraminate <=> GM3 + H2O (R03491, EC 3.2.1.18). Catalysed by sialidase-1: IRJ34_02735, IRJ34_17540.
- Phenylpropanoate <=> cis-3-(Carboxy-ethyl)-3,5-cyclo-hexadiene-1,2-diol. Phenylpropanoate + Oxygen + NADH + H+ <=> cis-3-(Carboxy-ethyl)-3,5-cyclo-hexadiene-1,2-diol + NAD+ (R06782, EC 1.14.12.19). Catalysed by 3-phenylpropionate/trans-cinnamate dioxygenase ferredoxin reductase component: IRJ34_13600, IRJ34_18735; 3-phenylpropionate/trans-cinnamate dioxygenase ferredoxin component: IRJ34_10645.
- 5-Hydroxyindoleacetaldehyde <=> 5-Hydroxyindoleacetate. 5-Hydroxyindoleacetaldehyde + NAD+ + H2O <=> 5-Hydroxyindoleacetate + H+ + NADH (R04903, EC 1.2.1.3). Catalysed by aldehyde dehydrogenase (NAD+): IRJ34_10225.
- L-Selenocysteine <=> L-Selenocystathionine. O-Phosphorylhomoserine + L-Selenocysteine <=> L-Selenocystathionine + Orthophosphate (R04944, EC 2.5.1.48). Catalysed by cystathionine gamma-synthase: IRJ34_03995, IRJ34_15180.
- Selenohomocysteine <=> L-Selenomethionine. Selenohomocysteine + 5-Methyltetrahydropteroyltri-L-glutamate <=> L-Selenomethionine + Tetrahydropteroyltri-L-glutamate (R09365, EC 2.1.1.14). Catalysed by 5-methyltetrahydropteroyltriglutamate--homocysteine methyltransferase: IRJ34_20195.
- L-Selenomethionine <=> Selenomethionyl-tRNA(Met). ATP + L-Selenomethionine + tRNA(Met) <=> AMP + Diphosphate + Selenomethionyl-tRNA(Met) (R04773, EC 6.1.1.10). Catalysed by methionyl-tRNA synthetase: metG (IRJ34_12585).
- L-Selenocysteine <=> L-Selenocystathionine. O-Succinyl-L-homoserine + L-Selenocysteine <=> L-Selenocystathionine + Succinate (R04946, EC 2.5.1.48). Catalysed by cystathionine gamma-synthase: IRJ34_03995, IRJ34_15180.
- GA2 <=> Lactosylceramide. GA2 + H2O <=> Lactosylceramide + N-Acetyl-D-galactosamine (R03492, EC 3.2.1.52). Catalysed by hexosaminidase: IRJ34_04205, IRJ34_20260.
- Ethanol <=> Acetaldehyde. Ethanol + 2 Ferricytochrome c <=> 2 Ferrocytochrome c + Acetaldehyde + 2 H+ (R05198, EC 1.1.2.8). Catalysed by alcohol dehydrogenase (cytochrome c): IRJ34_03185.
- trans-3-Chloroacrylic acid <=> trans-3-Chloroallyl aldehyde. trans-3-Chloroallyl aldehyde + H2O <=> trans-3-Chloroacrylic acid + 2 H+ (R05237, EC 1.2.1.3). Catalysed by aldehyde dehydrogenase (NAD+): IRJ34_10225.
- trans-3-Chloroallyl aldehyde <=> trans-3-Chloro-2-propene-1-ol. trans-3-Chloro-2-propene-1-ol + NAD+ <=> trans-3-Chloroallyl aldehyde + NADH + H+ (R05233, EC 1.1.1.1). Catalysed by alcohol dehydrogenase, propanol-preferring: IRJ34_09930, adhP.
- cis-3-Chloroacrylic acid <=> cis-3-Chloroallyl aldehyde. cis-3-Chloroallyl aldehyde + H2O <=> cis-3-Chloroacrylic acid + 2 H+ (R05238, EC 1.2.1.3). Catalysed by aldehyde dehydrogenase (NAD+): IRJ34_10225.
- cis-3-Chloroallyl aldehyde <=> cis-3-Chloro-2-propene-1-ol. cis-3-Chloro-2-propene-1-ol + NAD+ <=> cis-3-Chloroallyl aldehyde + NADH + H+ (R05234, EC 1.1.1.1). Catalysed by alcohol dehydrogenase, propanol-preferring: IRJ34_09930, adhP.
- Chloroacetic acid <=> Chloroacetaldehyde. Chloroacetaldehyde + NAD+ + H2O <=> Chloroacetic acid + NADH + H+ (R05286, EC 1.2.1.3). Catalysed by aldehyde dehydrogenase (NAD+): IRJ34_10225.
- Chloroacetaldehyde <=> 2-Chloroethanol. 2-Chloroethanol + 2 Ferricytochrome c <=> Chloroacetaldehyde + 2 Ferrocytochrome c + 2 H+ (R05285, EC 1.1.2.8). Catalysed by alcohol dehydrogenase (cytochrome c): IRJ34_03185.
- Adipate semialdehyde <=> Adipate. Adipate semialdehyde + NADP+ + H2O <=> Adipate + NADPH + H+ (R05099, EC 1.2.1.4). Catalysed by NADP-dependent aldehyde dehydrogenase: IRJ34_16295.
- cis-2-Chloro-4-carboxymethylenebut-2-en-1,4-olide <=> 2-Chloromaleylacetate. cis-2-Chloro-4-carboxymethylenebut-2-en-1,4-olide + H2O <=> 2-Chloromaleylacetate (R05511, EC 3.1.1.45). Catalysed by carboxymethylenebutenolidase: IRJ34_16035.
- 4-Chlorocatechol <=> 5-Chloro-2-hydroxymuconic semialdehyde. 4-Chlorocatechol + Oxygen <=> 5-Chloro-2-hydroxymuconic semialdehyde (R05406, EC 1.13.11.2). Catalysed by catechol 2,3-dioxygenase: IRJ34_12330.
- D-Galactarate <=> 5-Dehydro-4-deoxy-D-glucarate. D-Galactarate <=> 5-Dehydro-4-deoxy-D-glucarate + H2O (R05608, EC 4.2.1.42). Catalysed by L-talarate/galactarate dehydratase: IRJ34_00180.
- L-Allothreonine <=> Glycine. L-Allothreonine <=> Glycine + Acetaldehyde (R06171, EC 4.1.2.48). Catalysed by threonine aldolase: IRJ34_09010.
- (R)-Lipoate <=> Lipoyl-AMP. ATP + (R)-Lipoate <=> Diphosphate + Lipoyl-AMP (R07770, EC 6.3.1.20). Catalysed by lipoate---protein ligase: IRJ34_10760.
- 2-Fluorobenzoate <=> 2-Fluorocyclohexadiene-cis,cis-1,2-diol-1-carboxylate. 2-Fluorobenzoate + NADH + H+ + Oxygen <=> 2-Fluorocyclohexadiene-cis,cis-1,2-diol-1-carboxylate + NAD+ (R08100, EC 1.14.12.10). Catalysed by benzoate/toluate 1,2-dioxygenase subunit alpha: benA; benzoate/toluate 1,2-dioxygenase subunit beta: benB; benzoate/toluate 1,2-dioxygenase reductase component: benC.
- 3-Fluorobenzoate <=> 5-Fluorocyclohexadiene-cis,cis-1,2-diol-1-carboxylate. 3-Fluorobenzoate + NADH + H+ + Oxygen <=> 5-Fluorocyclohexadiene-cis,cis-1,2-diol-1-carboxylate + NAD+ (R08109, EC 1.14.12.10). Catalysed by benzoate/toluate 1,2-dioxygenase subunit alpha: benA; benzoate/toluate 1,2-dioxygenase subunit beta: benB; benzoate/toluate 1,2-dioxygenase reductase component: benC.
- 5-Fluorocyclohexadiene-cis,cis-1,2-diol-1-carboxylate <=> 4-Fluorocatechol. 5-Fluorocyclohexadiene-cis,cis-1,2-diol-1-carboxylate + NAD+ <=> 4-Fluorocatechol + NADH + CO2 + H+ (R08112, EC 1.3.1.25). Catalysed by dihydroxycyclohexadiene carboxylate dehydrogenase: IRJ34_09825.
- 4-Fluorocatechol <=> 3-Fluoro-cis,cis-muconate. 4-Fluorocatechol + Oxygen <=> 3-Fluoro-cis,cis-muconate (R08115, EC 1.13.11.1). Catalysed by catechol 1,2-dioxygenase: catA.
- 4-Fluoromuconolactone <=> 2-Maleylacetate. 4-Fluoromuconolactone + H2O <=> 2-Maleylacetate + Hydrofluoric acid (R08121, EC 3.1.1.45). Catalysed by carboxymethylenebutenolidase: IRJ34_16035.
- 4-Fluorobenzoate <=> 4-Fluorocyclohexadiene-cis,cis-1,2-diol-1-carboxylate. 4-Fluorobenzoate + NADH + H+ + Oxygen <=> 4-Fluorocyclohexadiene-cis,cis-1,2-diol-1-carboxylate + NAD+ (R08110, EC 1.14.12.10). Catalysed by benzoate/toluate 1,2-dioxygenase subunit alpha: benA; benzoate/toluate 1,2-dioxygenase subunit beta: benB; benzoate/toluate 1,2-dioxygenase reductase component: benC.
- 4-Fluorocyclohexadiene-cis,cis-1,2-diol-1-carboxylate <=> 4-Fluorocatechol. 4-Fluorocyclohexadiene-cis,cis-1,2-diol-1-carboxylate + NAD+ <=> 4-Fluorocatechol + NADH + CO2 + H+ (R08113, EC 1.3.1.25). Catalysed by dihydroxycyclohexadiene carboxylate dehydrogenase: IRJ34_09825.
- 1D-chiro-Inositol <=> 1-Keto-D-chiro-inositol. 1D-chiro-Inositol + NAD+ <=> 1-Keto-D-chiro-inositol + NADH + H+ (R09951, EC 1.1.1.369). Catalysed by myo-inositol 2-dehydrogenase / D-chiro-inositol 1-dehydrogenase: IRJ34_01570, IRJ34_05045, IRJ34_05100.
- Linamarin <=> Acetone cyanohydrin. Linamarin + H2O <=> Acetone cyanohydrin + beta-D-Glucose (R10040, EC 3.2.1.21). Catalysed by beta-glucosidase: IRJ34_02785; beta-glucosidase: IRJ34_09420, IRJ34_14780.
- (S)-2-Aminobutanoate <=> 2-Oxobutanoate. (S)-2-Aminobutanoate + 2-Oxoglutarate <=> 2-Oxobutanoate + L-Glutamate (R10991, EC 2.6.1.42). Catalysed by branched-chain amino acid aminotransferase: IRJ34_12555.
- (R)-Lipoate <=> Enzyme N6-(lipoyl)lysine. ATP + (R)-Lipoate + [Lipoyl-carrier protein]-L-lysine <=> Protein N6-(lipoyl)lysine + AMP + Diphosphate (R11143, EC 6.3.1.20). Catalysed by lipoate---protein ligase: IRJ34_10760.
- (R)-Lipoate <=> Lipoylprotein. ATP + (R)-Lipoate + Glycine cleavage system H <=> Lipoylprotein + AMP + Diphosphate (R12433, EC 6.3.1.20). Catalysed by lipoate---protein ligase: IRJ34_10760.
- Dihydrolipoate <=> Dihydrolipoyl-AMP. ATP + Dihydrolipoate <=> Dihydrolipoyl-AMP + Diphosphate (R12434). Catalysed by lipoate---protein ligase: IRJ34_10760.
- Daidzin <=> Daidzein. Daidzin + H2O <=> Daidzein + beta-D-Glucose (R13051, EC 3.2.1.21). Catalysed by beta-glucosidase: IRJ34_02785; beta-glucosidase: IRJ34_09420, IRJ34_14780.
- Acyl-[acyl-carrier protein] + Malonyl-[acyl-carrier protein] <=> 3-Oxoacyl-[acyl-carrier protein] + CO2 + Acyl-carrier protein (R02768, EC 2.3.1.179). Catalysed by 3-oxoacyl-[acyl-carrier-protein] synthase II: IRJ34_12250.

[Other genes on the map]
- atpB (IRJ34_13025): (GenBank) F0F1 ATP synthase subunit [K02108]
- atpE (IRJ34_13020): (GenBank) ATP synthase F0 subunit [K02110]
- atpA (IRJ34_13005): (GenBank) F0F1 ATP synthase subunit alpha [K02111; EC 7.1.2.2, 7.2.2.1]
- atpD (IRJ34_12995): (GenBank) F0F1 ATP synthase subunit beta [K02112; EC 7.1.2.2, 7.2.2.1]
- IRJ34_13010: F0F1 ATP synthase subunit delta [K02113]
- IRJ34_12990: F0F1 ATP synthase subunit epsilon [K02114]
- IRJ34_13000: F0F1 ATP synthase subunit gamma [K02115]
- ctaD (IRJ34_11185): (GenBank) cytochrome c oxidase subunit I [K02274; EC 7.1.1.9]
- coxB (IRJ34_11190): (GenBank) cytochrome c oxidase subunit II [K02275; EC 7.1.1.9]
- IRJ34_11150: heme-copper oxidase subunit III [K02276; EC 7.1.1.9]
- nagB (IRJ34_02420): (GenBank) glucosamine-6-phosphate deaminase [K02564; EC 3.5.99.6]
- nagB (IRJ34_12915): (GenBank) glucosamine-6-phosphate deaminase [K02564; EC 3.5.99.6]
- IRJ34_19845: glucosamine-6-phosphate deaminase [K02564; EC 3.5.99.6]
- IRJ34_08535: penicillin-binding protein 2 [K03587; EC 3.4.16.4]
- IRJ34_04365: NAD(P)/FAD-dependent oxidoreductase [K03885; EC 1.6.5.9]
- IRJ34_06145: FAD-dependent oxidoreductase [K03885; EC 1.6.5.9]
- IRJ34_11155: c-type cytochrome [K03889; EC 7.1.1.8]
- IRJ34_11160: Rieske 2Fe-2S domain-containing protein [K03890; EC 7.1.1.8]
- IRJ34_11165: cytochrome bc complex cytochrome b subunit [K03891; EC 7.1.1.8]
- IRJ34_00145: penicillin-binding protein 2 [K05364]
- dacB (IRJ34_00580): (GenBank) D-alanyl-D-alanine carboxypeptidase/D-alanyl-D-alanine-endopeptidase [K07259; EC 3.4.16.4, 3.4.21.-]
- IRJ34_14535: M15 family metallopeptidase [K07260; EC 3.4.17.14]
- IRJ34_18250: M15 family metallopeptidase [K07260; EC 3.4.17.14]
- IRJ34_04280: C45 family peptidase [K19200]
- IRJ34_09935: ferredoxin reductase [K22770]
- IRJ34_11180: cytochrome c oxidase subunit 4 [K27109; EC 7.1.1.9]

[Modules complete in this genome]
- Valine/isoleucine biosynthesis, pyruvate => valine / 2-oxobutanoate => isoleucine (M00019)
- Serine biosynthesis, glycerate-3P => serine (M00020)
- Cysteine biosynthesis, serine => cysteine (M00021)
- Shikimate pathway, phosphoenolpyruvate + erythrose-4P => chorismate (M00022)
- GABA (gamma-Aminobutyrate) shunt (M00027)
- Tetrahydrofolate biosynthesis, GTP => THF (M00126)
- C10-C20 isoprenoid biosynthesis, bacteria (M00364)
- C10-C20 isoprenoid biosynthesis, archaea (M00365)
- Histidine biosynthesis, PRPP => histidine (M00026)
- Ornithine biosynthesis, glutamate => ornithine (M00028)
- De novo purine biosynthesis, PRPP + glutamine => IMP (M00048)
- Adenine ribonucleotide biosynthesis, IMP => ADP,ATP (M00049)
- Guanine ribonucleotide biosynthesis, IMP => GDP,GTP (M00050)
- Pyrimidine ribonucleotide biosynthesis, UMP => UDP/UTP,CDP/CTP (M00052)
- Deoxyribonucleotide biosynthesis, ADP/GDP/CDP/UDP => dATP/dGTP/dCTP/dUTP (M00053)
- beta-Oxidation, acyl-CoA synthesis (M00086)
- Glucuronate degradation, glucuronate => pyruvate + glyceraldehyde-3P (M00061)
- C1-unit interconversion, prokaryotes (M00140)
- Formaldehyde assimilation, ribulose monophosphate pathway (M00345)
- Histidine degradation, histidine => N-formiminoglutamate => glutamate (M00045)
- Succinate dehydrogenase, prokaryotes (M00149)
- Citrate cycle, first carbon oxidation, oxaloacetate => 2-oxoglutarate (M00010)
- Citrate cycle, second carbon oxidation, 2-oxoglutarate => oxaloacetate (M00011)
- Glycolysis, core module involving three-carbon compounds (M00002)
- Gluconeogenesis, oxaloacetate => fructose-6P (M00003)
- Pentose phosphate pathway (Pentose phosphate cycle) (M00004)
- PRPP biosynthesis, ribose-5P => PRPP (M00005)
- Pentose phosphate pathway, oxidative phase, glucose-6P => ribulose-5P (M00006)
- Glycolysis (Embden-Meyerhof pathway), glucose => pyruvate (M00001)
- NAD biosynthesis, aspartate => quinolinate => NAD (M00115)
- Pantothenate biosynthesis, valine/L-aspartate => pantothenate (M00119)
- Pentose phosphate pathway, non-oxidative phase, fructose-6P => ribose-5P (M00007)
- Citrate cycle (TCA cycle, Krebs cycle) (M00009)
- Proline biosynthesis, glutamate => proline (M00015)
- Lysine biosynthesis, succinyl-DAP pathway, aspartate => lysine (M00016)
- Threonine biosynthesis, aspartate => homoserine => threonine (M00018)
- Coenzyme A biosynthesis, pantothenate => CoA (M00120)
- C5 isoprenoid biosynthesis, non-mevalonate pathway (M00096)
- Cytochrome bc1 complex respiratory unit (M00151)
- Cytochrome c oxidase, prokaryotes (M00155)
- UDP-Glc biosynthesis, Glc => UDP-Glc (M00549)
- Betaine biosynthesis, choline => betaine (M00555)
- Glycine cleavage system (M00621)
- Galactose degradation, Leloir pathway, galactose => alpha-D-glucose-1P (M00632)
- UDP-Gal biosynthesis, Gal => UDP-Gal (M00554)
- Benzoate degradation, benzoate => catechol / methylbenzoate => methylcatechol (M00551)
- Isoleucine biosynthesis, threonine => 2-oxobutanoate => isoleucine (M00570)
- F-type ATPase, prokaryotes and chloroplasts (M00157)
- Leucine biosynthesis, 2-oxoisovalerate => 2-oxoisocaproate (M00432)
- Pyruvate oxidation, pyruvate => acetyl-CoA (M00307)
- Arginine biosynthesis, ornithine => arginine (M00844)
- Siroheme biosynthesis, glutamyl-tRNA => siroheme (M00846)
- dTDP-L-Rha biosynthesis, Glc-1P => dTDP-L-Rha (M00793)
- Lipoic acid biosynthesis, plants and bacteria, octanoyl-ACP => dihydrolipoyl-E2/H (M00881)
- Pyrimidine deoxyribonucleotide biosynthesis, UDP => dTTP (M00938)
- Betaine degradation, bacteria, betaine => pyruvate (M00975)
- Proline degradation, proline => glutamate (M00970)
- UDP-GlcNAc biosynthesis, prokaryotes, Fru-6P => UDP-GlcNAc (M00909)
- Pyridoxal phosphate biosynthesis, R5P + glyceraldehyde-3P + glutamine => pyridoxal-P (M00916)
- UDP-MurNAc biosynthesis, Fru-6P => UDP-MurNAc (M00995)
- UDP-ManNAcA biosynthesis, UDP-GlcNAc => UDP-ManNAcA (M01014)
- UDP-Galf biosynthesis, UDP-Glc => UDP-Galf (M01004)
- Methylcitrate cycle (M00982)
- GDP-Man biosynthesis, Fru-6P => GDP-Man (M01000)
